One subsystem of P3_C9 (Mvgnu/glyclact), a genome-scale metabolic model of an organism or community that the file does not name: 16 reactions and 17 genes.
The model file names no subsystems; reactions are grouped by the subsystem or pathway that their identifiers have in BiGG, VMH, KEGG or MetaCyc, so a group may be only a fragment of its pathway.

1. Alkaline phosphatase  Dihydroneopterin, EC 3.1.3.1
   2-Amino-4-hydroxy-6-(erythro-1,2,3-trihydroxypropyl)dihydropteridine triphosphate + 3 H2O => Dihydroneopterin + 2 H+ + 3 Phosphate  (cytosol)
   Genes: ANFKBPLA_01954
   KEGG R04620; MetaNetX MNXR139295

2. Glycolaldehyde dehydrogenase, EC 1.2.1.21
   Glycolaldehyde + H2O + NAD+ => Glycolate + 2 H+ + NADH  (cytosol)
   Genes: ANFKBPLA_00674 or ANFKBPLA_02929
   Rhea 20001, 20002; KEGG R01333; MetaNetX MNXR100060

3. 2-amino-4-hydroxy-6-hydroxymethyldihydropteridine diphosphokinase
   2 Amino 4 hydroxy 6 hydroxymethyl 7 8 dihydropteridine + ATP => 2 Amino 4 hydroxy 6 hydroxymethyl 7 8 dihydropteridine diphosphate + AMP + H+  (cytosol)
   Genes: ANFKBPLA_01053
   MetaNetX MNXR138523

4. Dihydropteroate synthase, EC 2.5.1.15
   2 Amino 4 hydroxy 6 hydroxymethyl 7 8 dihydropteridine diphosphate + 4-Aminobenzoate => Dihydropteroate + Diphosphate  (cytosol)
   Genes: ANFKBPLA_01052
   MetaNetX MNXR143108

5. Aminomethyltransferase, EC 2.1.2.10
   5-Formyltetrahydrofolate + H+ => H2O + 5,10-Methenyltetrahydrofolate  (cytosol)
   Genes: ANFKBPLA_02529
   Rhea 34767, 34768; KEGG R02300; MetaNetX MNXR99614

6. Methenyltetrahydrofolate cyclohydrolase, EC 1.5.1.15, 3.5.4.9
   H2O + 5,10-Methenyltetrahydrofolate <=> 10-Formyltetrahydrofolate + H+  (cytosol)
   Genes: ANFKBPLA_01646 or ANFKBPLA_01993 or ANFKBPLA_01996
   Rhea 23700, 23701; KEGG R01655; MetaNetX MNXR101748

7. Formyltetrahydrofolate deformylase, EC 3.5.1.10
   10-Formyltetrahydrofolate + H2O => Formate + H+ + 5,6,7,8-Tetrahydrofolate  (cytosol)
   Genes: ANFKBPLA_02666
   Rhea 19833, 19834; KEGG R00944; MetaNetX MNXR99669

8. Formate-tetrahydrofolate ligase, EC 6.3.4.3
   ATP + Formate + 5,6,7,8-Tetrahydrofolate => 10-Formyltetrahydrofolate + ADP + Phosphate  (cytosol)
   Genes: ANFKBPLA_01993
   Rhea 20221, 20222; KEGG R00943; MetaNetX MNXR99672

9. Glycine Cleavage System, EC 1.4.4.2, 1.8.1.4, 2.1.2.10
   Glycine + NAD+ + 5,6,7,8-Tetrahydrofolate => CO2 + 5,10-Methylenetetrahydrofolate + NADH + Ammonium  (cytosol)
   Genes: (ANFKBPLA_02529 and ANFKBPLA_02531) or (ANFKBPLA_02530 and ANFKBPLA_02531)
   Rhea 27758, 27759; KEGG R01221; MetaNetX MNXR100330

10. Methylenetetrahydrofolate dehydrogenase (NADP), EC 1.5.1.5
   5,10-Methylenetetrahydrofolate + NADP+ <=> 5,10-Methenyltetrahydrofolate + NADPH  (cytosol)
   Genes: ANFKBPLA_01646 or ANFKBPLA_01993 or ANFKBPLA_01996
   Rhea 22812, 22813; KEGG R01220; MetaNetX MNXR101749

11. Tetrahydrofolate aminomethyltransferase, EC 2.1.2.10
   H2O + 5,10-Methenyltetrahydrofolate => 5-Formyltetrahydrofolate + H+  (cytosol)
   Genes: ANFKBPLA_00212
   Rhea 34767, 34768; KEGG R02300; MetaNetX MNXR99614

12. 5 formethyltetrahydrofolate cyclo ligase, EC 6.3.3.2
   5-Formyltetrahydrofolate + ATP => ADP + 5,10-Methenyltetrahydrofolate + Phosphate  (cytosol)
   Genes: ANFKBPLA_00571
   Rhea 10488, 10489; KEGG R02301; MetaNetX MNXR99668

13. 5-Formyltetrahydrofolate, EC 2.1.2.5
   5-Formyltetrahydrofolate + L-Glutamate => N-Formyl-L-glutamate + 5,6,7,8-Tetrahydrofolate  (cytosol)
   Rhea 23240, 23241; KEGG R03189; MetaNetX MNXR100282

14. Methylenetetrahydrofolate dehydrogenase  NAD, EC 1.5.1.15
   5,10-Methylenetetrahydrofolate + NAD+ => 5,10-Methenyltetrahydrofolate + NADH  (cytosol)
   Genes: ANFKBPLA_02118
   Rhea 22892, 22893; KEGG R01218; MetaNetX MNXR101750

15. 5,10-methylenetetrahydrofolate reductase (NADH), EC 1.5.1.20
   2 H+ + 5,10-Methylenetetrahydrofolate + NADH => 5-Methyltetrahydrofolate + NAD+  (cytosol)
   Genes: ANFKBPLA_01000
   Rhea 19821, 19822; KEGG R07168; MetaNetX MNXR101751

16. 5 10 methylenetetrahydrofolatereductase  NADPH, EC 1.5.1.20
   2 H+ + 5,10-Methylenetetrahydrofolate + NADPH => 5-Methyltetrahydrofolate + NADP+  (cytosol)
   Genes: ANFKBPLA_01647
   Rhea 19817, 19818; KEGG R01224; MetaNetX MNXR101752

Genes: ANFKBPLA_01954, ANFKBPLA_01052, ANFKBPLA_02529, ANFKBPLA_00571, ANFKBPLA_02666, ANFKBPLA_01993, ANFKBPLA_00674, ANFKBPLA_02929, ANFKBPLA_02531, ANFKBPLA_02530, ANFKBPLA_01053, ANFKBPLA_01646, ANFKBPLA_01996, ANFKBPLA_02118, ANFKBPLA_01000, ANFKBPLA_01647, ANFKBPLA_00212

Subsystem: Folate Metabolism